One subsystem of Lactobacillus_rhamnosus_GG_SEED_model (chan-csu/modelEcnLggExoMetabolomes), a genome-scale metabolic model of Lacticaseibacillus rhamnosus GG: 6 reactions and 3 genes.

reaction | equation | compartment | EC | gene rule | PMID
5,6,7,8-Tetrahydrofolate:NADP+ oxidoreductase | NADP + Tetrahydrofolate <=> H+ + NADPH + Dihydrofolate | cytosol | 1.5.1.3 | LGG_RS06695 | -
Dihydrofolate:NADP+ oxidoreductase | NADP + Dihydrofolate <=> H+ + NADPH + Folate | cytosol | 1.5.1.3 | LGG_RS06695 | -
Tetrahydrofolate:L-glutamate gamma-ligase (ADP-forming) | ATP + L-Glutamate + Tetrahydrofolate => ADP + Phosphate + H+ + THF-L-glutamate | cytosol | 6.3.2.17 | LGG_RS06065 | -
10-Formyltetrahydrofolate:L-glutamate ligase (ADP-forming) | ATP + L-Glutamate + 10-Formyltetrahydrofolate => ADP + Phosphate + H+ + 10-Formyl-THF-L-glutamate | cytosol | 6.3.2.12, 6.3.2.17 | LGG_RS06065 | -
5-nucleotidase (dUMP) | H2O + dUMP => Phosphate + Deoxyuridine | cytosol | 3.1.3.5 | LGG_RS03750 | -
7,8-dihydropteroate:L-glutamate ligase (ADP-forming) | ATP + L-Glutamate + Dihydropteroate => ADP + Phosphate + H+ + Dihydrofolate | cytosol | 6.3.2.12, 6.3.2.17 | LGG_RS06065 | -

Subsystem: Folate Biosynthesis | Folate Biosynthesis (Phoenix Copy)